One subsystem of AGORA2 Escherichia coli 96 0107, a genome-scale metabolic model of Escherichia coli 96 0107, version 2.01: 21 reactions and 16 genes.

reaction | equation | compartment | EC | gene rule | PMID
adenosylcobinamide amidohydrolase | adenosyl-cobyric acid + 1-Aminopropan-2-ol <=> Adenosyl cobinamide + H2O | cytosol | 3.5.1.90 | WP_001322278.1 | -
Adenosyl cobinamide kinase | Adenosyl cobinamide + ATP => Adenosyl cobinamide phosphate + ADP + H+ | cytosol | 2.7.1.156 | BD89_RS11500 or (WP_000951872.1 or BD89_RS22990) | -
Adenosyl cobinamide phosphate guanyltransferase | Adenosyl cobinamide phosphate + GTP + H+ => Adenosine-GDP-cobinamide + Diphosphate | cytosol | 2.7.1.156 | 1005415.3.2737_35.peg | -
Adenosylcobalamin 5-phosphate synthase | Adenosine-GDP-cobinamide + N1-(alpha-D-ribosyl)-5,6-dimethylbenzimidazole => Adenosylcobalamin + GMP + H+ | cytosol | 3.1.3.73 | 1005415.3.2736_37.peg | -
cob(I)alamin adenosyltransferase | ATP + Cob(I)alamin + H+ <=> Adenosylcobalamin + triphosphate(5-) | cytosol | 2.5.1.17 | - | -
Cobinamide adenyltransferase | ATP + Cobinamide + H+ <=> Adenosyl cobinamide + triphosphate(5-) | cytosol | 2.5.1.17 | BD89_RS15415 or BD89_RS19845 | -
Adenosyl cobinamide kinase (GTP) | Adenosyl cobinamide + GTP => Adenosyl cobinamide phosphate + GDP + H+ | cytosol | 2.7.1.156 | BD89_RS11500 or (WP_000951872.1 or BD89_RS22990) | -
adenosylcobinamide-phosphate synthase | adenosyl-cobyric acid + 1-Aminopropan-2-ol + ATP => Adenosyl cobinamide + ADP + H+ + phosphate | cytosol | 6.3.1.10 | 1005415.3.1601.peg | -
adenosylcobinamide-phosphate synthase | adenosyl-cobyric acid + D-1-Aminopropan-2-ol O-phosphate + ATP => Adenosyl cobinamide phosphate + ADP + H+ + phosphate | cytosol | 6.3.1.10 | 1005415.3.1601.peg | -
precorrin-4 C11-methyltransferase | S-Adenosyl-L-methionine + cobalt-precorrin 4 => S-Adenosyl-L-homocysteine + cobalt-precorrin 5 + H+ | cytosol | 2.1.1.133 | - | -
S adenosyl L methionine precorrin 1 C methyltransferase | S-Adenosyl-L-methionine + Precorrin 1 <=> S-Adenosyl-L-homocysteine + dihydrosirohydrochlorin | cytosol | - | BD89_RS04850 | -
S adenosyl L methionine uroporphyrinogen III C methyltransferase | S-Adenosyl-L-methionine + Uroporphyrinogen III <=> S-Adenosyl-L-homocysteine + H+ + Precorrin 1 | cytosol | - | BD89_RS04850 | -
sirohydrochlorin dehydrogenase (NAD) | dihydrosirohydrochlorin + NAD+ => H+ + NADH + sirohydrochlorin | cytosol | 1.3.1.76, 2.1.1.107 | 1005415.3.4189_1.peg or 1005415.3.4189_1.peg | -
sirohydrochlorin ferrochelatase | Fe2+ + sirohydrochlorin => 3 H+ + Siroheme | cytosol | 2.1.1.107, 1.3.1.76, 4.99.1.4 | BD89_RS04850 | -
precorrin-5 C1-methyltransferase | S-Adenosyl-L-methionine + cobalt-precorrin 5 + H2O => Acetaldehyde + S-Adenosyl-L-homocysteine + cobalt-precorrin 6 + H+ | cytosol | 2.1.1.- | - | -
Oxygen Independent coproporphyrinogen-III oxidase | 2 S-Adenosyl-L-methionine + Coproporphyrinogen III => 2 CO2 + 2 5-Deoxyadenosine + 2 L-methionine + Protoporphyrinogen IX | cytosol | 1.3.99.22 | BD89_RS02125 | -
protoporphyrinogen oxidase (anaerobic) | 3 Fumarate + Protoporphyrinogen IX => Protoporphyrin + 3 Succinate | cytosol | 1.3.3.4 | BD89_RS02180 | -
cob(II)yrinic acid a,c-diamide reductase | 2 Cob(II)yrinate a,c diamide + NADH => 2 Cob(I)yrinate a,c diamide + H+ + NAD+ | cytosol | 1.16.8.1 | - | -
cob(I)yrinic acid a,c-diamide adenosyltransferase | ATP + Cob(I)yrinate a,c diamide + H+ => Adenosyl cobyrinate diamide + triphosphate(5-) | cytosol | 2.5.1.17 | 1005415.3.1879_31.peg or 1005415.3.971_31.peg | -
L threonine kinase | ATP + L-threonine => ADP + H+ + L-Threonine O-3-phosphate | cytosol | 2.7.1.177 | - | -
alpha-ribazole 5-phosphate phosphatase | N1-(5-Phospho-alpha-D-ribosyl)-5,6-dimethylbenzimidazole + H2O => phosphate + N1-(alpha-D-ribosyl)-5,6-dimethylbenzimidazole | cytosol | 3.1.3.- | BD89_RS20245 | -

Genes: 1005415.3.2737_35.peg, WP_001322278.1, 1005415.3.1601.peg, BD89_RS11500, WP_000951872.1, BD89_RS22990, 1005415.3.2736_37.peg, BD89_RS15415, BD89_RS19845, BD89_RS02125, 1005415.3.1879_31.peg, 1005415.3.971_31.peg, BD89_RS04850, BD89_RS02180, BD89_RS20245, 1005415.3.4189_1.peg

Subsystem: Vitamin B12 metabolism